Cardiolipin Biosynthesis CL(i-16:0/a-17:0/i-20:0/i-24:0) (PW436359)

Organism: Mus musculus
Category: Metabolic
Propagated by homology from PW375136

Reactions among these elements
1. Dihydroxyacetone phosphate + NADH => Glycerol 3-phosphate + NAD; catalysed by Glycerol-3-phosphate dehydrogenase [NAD(+)], cytoplasmic (Gpd1)

Proteins
Glycerol-3-phosphate dehydrogenase [NAD(+)], cytoplasmic (Gpd1, P13707); Glycerol-3-phosphate dehydrogenase [NAD(+)], cytoplasmic (Gpd1, Q5DTS5); 1-Acyl-sn-glycerol-3-phosphate acyltransferase epsilon (Agpat5, Q9D1E8); 1-acyl-sn-glycerol-3-phosphate acyltransferase epsilon (Agpat5, Q8CGN6); Phosphatidate cytidylyltransferase 2 (Cds2, Q99L43); Phosphatidate cytidylyltransferase 2 (Cds2, Q6NSU1); CDP-diacylglycerol--glycerol-3-phosphate 3-phosphatidyltransferase, mitochondrial (Pgs1, Q8BHF7); CDP-diacylglycerol--glycerol-3-phosphate 3-phosphatidyltransferase, mitochondrial (Pgs1, Q8R4R7); Phosphatidylglycerophosphatase and protein-tyrosine phosphatase 1 (Ptpmt1, Q66GT5); Phosphatidylglycerophosphatase and protein-tyrosine phosphatase 1 (Ptpmt1, Q9D622); Glycerol-3-phosphate acyltransferase; Cardiolipin synthase

Genes in the diagram
Gpam, Crls1

Metabolites
Anteisoheptadecanoyl-CoA; CDP-DG(i-16:0/a-17:0); CDP-DG(i-20:0/i-24:0); Coenzyme A; Cytidine monophosphate; Cytidine triphosphate; Dihydroxyacetone phosphate; Glycerol 3-phosphate; Hydrogen Ion; Isohexadecanoyl-CoA; NAD; NADH; PG(16:0/16:0); Phosphate; Pyrophosphate; Water

Description
Cardiolipin (CL) is an important component of the inner mitochondrial membrane where it constitutes about 20% of the total lipid composition. It is essential for the optimal function of numerous enzymes that are involved in mitochondrial energy metabolism (Wikipedia). Cardiolipin biosynthesis occurs mainly in the mitochondria, but there also exists an alternative synthesis route for CDP-diacylglycerol that takes place in the endoplasmic reticulum. This second route may supplement this pathway. All membrane-localized enzymes are coloured dark green in the image. First, dihydroxyacetone phosphate (or glycerone phosphate) from glycolysis is used by the cytosolic enzyme glycerol-3-phosphate dehydrogenase [NAD(+)] to synthesize sn-glycerol 3-phosphate. Second, the mitochondrial outer membrane enzyme glycerol-3-phosphate acyltransferase esterifies an acyl-group to the sn-1 position of sn-glycerol 3-phosphate to form 1-acyl-sn-glycerol 3-phosphate (lysophosphatidic acid or LPA). Third, the enzyme 1-acyl-sn-glycerol-3-phosphate acyltransferase converts LPA into phosphatidic acid (PA or 1,2-diacyl-sn-glycerol 3-phosphate) by esterifying an acyl-group to the sn-2 position of the glycerol backbone. PA is then transferred to the inner mitochondrial membrane to continue cardiolipin synthesis. Fourth, magnesium-dependent phosphatidate cytidylyltransferase catalyzes the conversion of PA into CDP-diacylglycerol. Fifth, CDP-diacylglycerol--glycerol-3-phosphate 3-phosphatidyltransferase synthesizes phosphatidylglycerophosphate (PGP). Sixth, phosphatidylglycerophosphatase and protein-tyrosine phosphatase dephosphorylates PGP to form phosphatidylglycerol (PG). Last, cardiolipin synthase catalyzes the synthesis of cardiolipin by transferring a phosphatidyl group from a second CDP-diacylglycerol to PG. It requires a divalent metal cation cofactor.